2-Acyl-sn-glycero-3-phosphoglycerol (N-C18:0) metabolism (SMP0698335)

Organism: Trabulsiella guamensis
Category: Metabolite Pathway / Metabolic
Propagated by homology from SMP0653541

Description
The metabolism of 1-Acyl-sn-glycero-3-phosphoethanolamine compounds represents a tightly coordinated sequence of biosynthetic and degradative processes that connect lipid metabolism with central carbon pathways such as glycolysis. The pathway typically begins with the formation of glycerol 3-phosphate, generated through the NADPH-dependent reduction of dihydroxyacetone phosphate (DHAP) by glycerol-3-phosphate dehydrogenase, linking the lipid pathway to glycolytic intermediates. This glycerol 3-phosphate then serves as a foundational scaffold for phospholipid biosynthesis. In the first acylation step, glycerol-3-phosphate acyltransferase transfers an acyl group from a corresponding acyl-CoA (such as lauroyl-, myristoyl-, or palmitoyl-CoA) to the sn-1 position, producing a lysophosphatidic acid (LysoPA) species. A second acyl chain, typically unsaturated, is added at the sn-2 position by 1-acylglycerol-3-phosphate O-acyltransferase, forming a fully acylated phosphatidic acid (PA). This PA is then activated by CDP-diglyceride synthetase using cytidine triphosphate (CTP) to yield CDP-diacylglycerol (CDP-DG), a key intermediate in the biosynthesis of phospholipids. Through the action of phosphatidylserine synthase, L-serine is incorporated to form phosphatidylserine (PS), which is subsequently decarboxylated by phosphatidylserine decarboxylase to produce phosphatidylethanolamine (PE). This PE can then undergo N-acylation of its ethanolamine headgroup, catalyzed by phospholipase A1, which transfers an additional acyl group (often saturated) from an acyl-CoA to form 1-Acyl-sn-glycero-3-phosphoethanolamine (N-acyl-PE). At this point, the N-acyl-PE molecule may function as a membrane-associated signaling or structural lipid. However, it can also be routed back into central metabolism. Glycerophosphoryl diester phosphodiesterase hydrolyzes the compound to yield 1-acyl-sn-glycerol 3-phosphate, ethanolamine, and a proton. The liberated ethanolamine is further catabolized by ethanolamine ammonia-lyase, which converts it into acetaldehyde and ammonia. Acetaldehyde is then oxidized by acetaldehyde dehydrogenase in the presence of NAD⁺ and Coenzyme A to form acetyl-CoA, a core metabolic intermediate that feeds directly into the TCA cycle or glycolysis via the acetyl-CoA.